1776383.0 (lanl/friendlyNets): D-Glutamine and D-glutamate metabolism
Organism: Clostridium sp. SN20
3 reactions and 4 genes.
The model file names no subsystems; reactions are grouped by the subsystem or pathway that their identifiers have in BiGG, VMH, KEGG or MetaCyc, so a group may be only a fragment of its pathway.

1. UDP-N-acetylmuramate:L-alanine ligase (ADP-forming), EC 6.3.2.8
   UDP-MurNAc + ATP + L-Alanine -> UDP-N-acetylmuramoyl-L-alanine + ADP + Phosphate + H+  (cytosol)
   Genes: WP_268062756.1

2. UDP-N-acetylmuramoyl-L-alanine:D-glutamate ligase(ADP-forming), EC 6.3.2.9
   D-Glutamate + ATP + UDP-N-acetylmuramoyl-L-alanine -> ADP + Phosphate + H+ + UDP-N-acetylmuramoyl-L-alanyl-D-glutamate  (cytosol)
   Genes: WP_268062788.1

3. glutamate racemase, EC 5.1.1.3
   L-Glutamate <-> D-Glutamate  (cytosol)
   Genes: WP_268059662.1 or WP_268061605.1

Genes: WP_268062756.1, WP_268062788.1, WP_268059662.1, WP_268061605.1